Glutathione metabolism in Kluyvera ascorbata ATCC 33433
Subsystem of Kluyvera_ascorbata_ATCC_33433 (opencobra/cobratoolbox), a genome-scale metabolic model of Kluyvera ascorbata ATCC 33433. It holds 8 reactions and 14 genes.

1. alanyl aminopeptidase (cys-gly) (AMPTASECG), EC 3.4.11.1, 3.4.11.2, 3.4.11.23
   H2O + L-cysteinylglycine -> Glycine + L-cysteine  (cytosol)
   Genes: g.241367.CDS.898 or (g.241367.CDS.868 or g.241367.CDS.1268) or g.241367.CDS.3889 or g.241367.CDS.1166 or g.241367.CDS.2348 or g.241367.CDS.2027 or g.241367.CDS.707 or g.241367.CDS.2027

2. Gamma-glutamylcysteine synthetase (GLUCYS), EC 6.3.2.2
   L-glutamate(1-) + ATP + L-cysteine -> H+ + phosphate + ADP + gamma-L-Glutamyl-L-cysteine  (cytosol)
   Genes: g.241367.CDS.4206

3. glutathione synthetase (GTHS), EC 6.3.2.3
   Glycine + ATP + gamma-L-Glutamyl-L-cysteine -> H+ + phosphate + ADP + Reduced glutathione  (cytosol)
   Genes: g.241367.CDS.548

4. glutathione disulfide reductase (GTHRD)
   NADP+ + 2 Reduced glutathione <-> H+ + NADPH + Oxidized glutathione  (cytosol)
   Genes: g.241367.CDS.1733

5. 5-Oxoproline amidohydrolase (ATP-hydrolysing) (ir) (OPAHir)
   2 H2O + ATP + 5-oxoprolinate -> H+ + phosphate + L-glutamate(1-) + ADP  (cytosol)
   Genes: g.241367.CDS.622

6. (5-Glutamyl)-peptide:amino-acid 5-glutamyltransferase (5GLUP5T1)
   L-glutamate(1-) + L-3-Cyanoalanine <-> H2O + gamma-Glutamyl-beta-cyanoalanine  (cytosol)
   Genes: g.241367.CDS.817 or g.241367.CDS.3998

7. (5-Glutamyl)-peptide:amino-acid 5-glutamyltransferase (5GLUP5T2)
   H+ + L-glutamate(1-) + L-3-Cyanoalanine -> H2O + CO2 + gamma-Glutamyl-3-aminopropiononitrile  (cytosol)
   Genes: g.241367.CDS.3998 or g.241367.CDS.817

8. Gamma-glutamyltransferase (GGTA)
   L-glutamate(1-) + L-cysteinylglycine -> H2O + Reduced glutathione  (cytosol)
   Genes: g.241367.CDS.3998 or g.241367.CDS.817